One subsystem of sci_primary_model (kaist-sbml/gem), a genome-scale metabolic model of an organism or community that the file does not name: 201 reactions and 34 genes (part 1 of 2).

1. acyl-(acyl carrier protein):phosphate acyltransferase (C14:0)
   Phosphate + Myristoyl-ACP (n-C14:0ACP) + H+ -> acyl carrier protein + Tetradecanoyl-phosphate (n-C14:0)  (cytoplasm)

2. acyl-phosphate:glycerol-3-phosphate acyltransferase (C14:0)
   Glycerol 3-phosphate + Tetradecanoyl-phosphate (n-C14:0) -> Phosphate + 1-tetradecanoyl-sn-glycerol 3-phosphate + H+  (cytoplasm)

3. 1-tetradecanoyl-sn-glycerol 3-phosphate O-acyltransferase (n-C14:0), EC 2.3.1.51
   1-tetradecanoyl-sn-glycerol 3-phosphate + Myristoyl-ACP (n-C14:0ACP) -> acyl carrier protein + 1,2-ditetradecanoyl-sn-glycerol 3-phosphate  (cytoplasm)
   Genes: B446_31960 or B446_06420 or B446_08060 or B446_11130 or B446_09120

4. CDP-diacylglycerol synthetase (n-C14:0), EC 2.7.7.41
   CTP + 1,2-ditetradecanoyl-sn-glycerol 3-phosphate + H+ -> Diphosphate + CDP-1,2-ditetradecanoylglycerol  (cytoplasm)
   Genes: B446_26405

5. cardiolipin synthase II (n-C14:0)
   CDP-1,2-ditetradecanoylglycerol + Phosphatidylglycerol (ditetradecanoyl, n-C14:0) -> cardiolipin (tetratetradecanoyl, n-C14:0) + CMP + H+  (cytoplasm)
   Genes: B446_07155

6. cardiolipin synthase (n-C14:0)
   2 Phosphatidylglycerol (ditetradecanoyl, n-C14:0) <-> Glycerol + cardiolipin (tetratetradecanoyl, n-C14:0)  (cytoplasm)
   Genes: SCO7081

7. cardiolipin synthase (n-C15:0)
   2 Phosphatidylglycerol (dipentadecanoyl, n-C15:0) <-> Glycerol + cardiolipin (tetrapentadecanoyl, n-C15:0)  (cytoplasm)
   Genes: SCO7081

8. cardiolipin synthase (n-C16:0)
   2 Phosphatidylglycerol (dihexadecanoyl, n-C16:0) <-> Glycerol + cardiolipin (tetrahexadecanoyl, n-C16:0)  (cytoplasm)
   Genes: SCO7081

9. cardiolipin synthase (n-C16:1)
   2 Phosphatidylglycerol (dihexadec-9-enoyl, n-C16:1) <-> cardiolipin (tetrahexadec-9-enoyl, n-C16:1) + Glycerol  (cytoplasm)
   Genes: SCO7081

10. cardiolipin synthase (ante-iso-C15:0)
   2 Phosphatidylglycerol (diante-isopentadecanoyl, ante-iso-C15:0) <-> cardiolipin (ante-isotetrapentadecanoyl, ante-iso-C15:0) + Glycerol  (cytoplasm)
   Genes: SCO7081

11. cardiolipin synthase (ante-iso-C17:0)
   2 Phosphatidylglycerol (diante-isoheptadecanoyl, ante-iso-C17:0) <-> Glycerol + cardiolipin (ante-isotetraheptadecanoyl, ante-iso-C17:0)  (cytoplasm)
   Genes: SCO7081

12. cardiolipin synthase (iso-C14:0)
   2 Phosphatidylglycerol (diisotetradecanoyl, iso-C14:0) <-> Glycerol + cardiolipin (isotetratetradecanoyl, iso-C14:0)  (cytoplasm)
   Genes: SCO7081

13. cardiolipin synthase (iso-C15:0)
   2 Phosphatidylglycerol (diisopentadecanoyl, iso-C15:0) <-> Glycerol + cardiolipin (isotetrapentadecanoyl, iso-C15:0)  (cytoplasm)
   Genes: SCO7081

14. cardiolipin synthase (iso-C16:0)
   2 Phosphatidylglycerol (diisohexadecanoyl, iso-C16:0) <-> Glycerol + cardiolipin (isotetrahexadecanoyl, iso-C16:0)  (cytoplasm)
   Genes: SCO7081

15. cardiolipin synthase (iso-C17:0)
   2 Phosphatidylglycerol (diisoheptadecanoyl, iso-C17:0) <-> Glycerol + cardiolipin (isotetraheptadecanoyl, iso-C17:0)  (cytoplasm)
   Genes: SCO7081

16. Phosphatidylglycerol synthase (n-C14:0)
   CDP-1,2-ditetradecanoylglycerol + Glycerol 3-phosphate -> CMP + Phosphatidylglycerophosphate (ditetradecanoyl, n-C14:0) + H+  (cytoplasm)
   Genes: B446_26910

17. Phosphatidylinositol synthase (n-C14:0)
   CDP-1,2-ditetradecanoylglycerol + myo-Inositol -> H+ + CMP + phosphatidylinositol (ditetradecanoyl, n-C14:0)  (cytoplasm)
   Genes: B446_07875

18. Phosphatidylserine syntase (n-C14:0)
   CDP-1,2-ditetradecanoylglycerol + L-Serine -> H+ + CMP + phosphatidylserine (ditetradecanoyl, n-C14:0)  (cytoplasm)
   Genes: B446_29740

19. Phosphatidylserine decarboxylase (n-C14:0)
   phosphatidylserine (ditetradecanoyl, n-C14:0) + H+ -> CO2 + phosphatidylethanolamine (ditetradecanoyl, n-C14:0)  (cytoplasm)
   Genes: B446_29745

20. Phosphatidate phosphatase (n-C14:0)
   H2O + 1,2-ditetradecanoyl-sn-glycerol 3-phosphate -> Phosphate + 1,2-Diacyl-sn-glycerol (ditetradecanoyl, n-C14:0)  (cytoplasm)

21. Triacylglycerol synthase (n-C14:0)
   1,2-Diacyl-sn-glycerol (ditetradecanoyl, n-C14:0) + Myristoyl-ACP (n-C14:0ACP) -> acyl carrier protein + Triacylglycerol (tritetradecanoyl, n-C14:0)  (cytoplasm)

22. acylphosphatase (C14:0)
   H2O + Tetradecanoyl-phosphate (n-C14:0) -> 2 H+ + Phosphate + tetradecanoate (n-C14:0)  (cytoplasm)
   Genes: B446_26220

23. acyl-(acyl carrier protein):phosphate acyltransferase (C15:0)
   Pentadecanoyl-ACP (n-C15:0ACP) + Phosphate + H+ -> acyl carrier protein + Pentadecanoyl-phosphate (n-C15:0)  (cytoplasm)

24. acyl-phosphate:glycerol-3-phosphate acyltransferase (C15:0)
   Pentadecanoyl-phosphate (n-C15:0) + Glycerol 3-phosphate -> H+ + 1-pentadecanoyl-sn-glycerol 3-phosphate + Phosphate  (cytoplasm)

25. 1-pentadecanoyl-sn-glycerol 3-phosphate O-acyltransferase (n-C15:0)
   1-pentadecanoyl-sn-glycerol 3-phosphate + Pentadecanoyl-ACP (n-C15:0ACP) -> 1,2-dipentadecanoyl-sn-glycerol 3-phosphate + acyl carrier protein  (cytoplasm)
   Genes: B446_31960 or B446_06420 or B446_08060 or B446_11130 or B446_09120

26. CDP-diacylglycerol synthetase (n-C15:0)
   1,2-dipentadecanoyl-sn-glycerol 3-phosphate + CTP + H+ -> Diphosphate + CDP-1,2-dipentadecanoylglycerol  (cytoplasm)
   Genes: B446_26405

27. cardiolipin synthase II (n-C15:0)
   CDP-1,2-dipentadecanoylglycerol + Phosphatidylglycerol (dipentadecanoyl, n-C15:0) -> cardiolipin (tetrapentadecanoyl, n-C15:0) + H+ + CMP  (cytoplasm)
   Genes: B446_07155

28. Phosphatidylglycerol synthase (n-C15:0)
   Glycerol 3-phosphate + CDP-1,2-dipentadecanoylglycerol -> Phosphatidylglycerophosphate (dipentadecanoyl, n-C15:0) + H+ + CMP  (cytoplasm)
   Genes: B446_26910

29. Phosphatidylinositol synthase (n-C15:0)
   CDP-1,2-dipentadecanoylglycerol + myo-Inositol -> phosphatidylinositol (dipentadecanoyl, n-C15:0) + CMP + H+  (cytoplasm)
   Genes: B446_07875

30. Phosphatidylserine syntase (n-C15:0)
   L-Serine + CDP-1,2-dipentadecanoylglycerol -> phosphatidylserine (dipentadecanoyl, n-C15:0) + CMP + H+  (cytoplasm)
   Genes: B446_29740

31. Phosphatidylserine decarboxylase (n-C15:0)
   phosphatidylserine (dipentadecanoyl, n-C15:0) + H+ -> phosphatidylethanolamine (dipentadecanoyl, n-C15:0) + CO2  (cytoplasm)
   Genes: B446_29745

32. Phosphatidate phosphatase (n-C15:0)
   1,2-dipentadecanoyl-sn-glycerol 3-phosphate + H2O -> Phosphate + 1,2-Diacyl-sn-glycerol (dipentadecanoyl, n-C15:0)  (cytoplasm)

33. Triacylglycerol synthase (n-C15:0)
   1,2-Diacyl-sn-glycerol (dipentadecanoyl, n-C15:0) + Pentadecanoyl-ACP (n-C15:0ACP) -> Triacylglycerol (tripentadecanoyl, n-C15:0) + acyl carrier protein  (cytoplasm)

34. acylphosphatase (C15:0)
   H2O + Pentadecanoyl-phosphate (n-C15:0) -> Pentadecanoate (n-C15:0) + Phosphate + 2 H+  (cytoplasm)
   Genes: B446_26220

35. acyl-(acyl carrier protein):phosphate acyltransferase (C16:0)
   Phosphate + Palmitoyl-ACP (n-C16:0ACP) + H+ -> acyl carrier protein + Hexadecanoyl-phosphate (n-C16:0)  (cytoplasm)

36. acyl-phosphate:glycerol-3-phosphate acyltransferase (C16:0)
   Hexadecanoyl-phosphate (n-C16:0) + Glycerol 3-phosphate -> H+ + 1-hexadecanoyl-sn-glycerol 3-phosphate + Phosphate  (cytoplasm)

37. 1-hexadecanoyl-sn-glycerol 3-phosphate O-acyltransferase (n-C16:0), EC 2.3.1.51
   1-hexadecanoyl-sn-glycerol 3-phosphate + Palmitoyl-ACP (n-C16:0ACP) -> 1,2-dihexadecanoyl-sn-glycerol 3-phosphate + acyl carrier protein  (cytoplasm)
   Genes: B446_31960 or B446_06420 or B446_08060 or B446_11130 or B446_09120

38. CDP-diacylglycerol synthetase (n-C16:0), EC 2.7.7.41
   1,2-dihexadecanoyl-sn-glycerol 3-phosphate + H+ + CTP -> CDP-1,2-dihexadecanoylglycerol + Diphosphate  (cytoplasm)
   Genes: B446_26405

39. cardiolipin synthase II (n-C16:0)
   CDP-1,2-dihexadecanoylglycerol + Phosphatidylglycerol (dihexadecanoyl, n-C16:0) -> CMP + cardiolipin (tetrahexadecanoyl, n-C16:0) + H+  (cytoplasm)
   Genes: B446_07155

40. Phosphatidylglycerol synthase (n-C16:0), EC 2.7.8.5
   CDP-1,2-dihexadecanoylglycerol + Glycerol 3-phosphate -> CMP + H+ + Phosphatidylglycerophosphate (dihexadecanoyl, n-C16:0)  (cytoplasm)
   Genes: B446_26910

41. Phosphatidylinositol synthase (n-C16:0)
   myo-Inositol + CDP-1,2-dihexadecanoylglycerol -> phosphatidylinositol (dihexadecanoyl, n-C16:0) + H+ + CMP  (cytoplasm)
   Genes: B446_07875

42. Phosphatidylserine syntase (n-C16:0), EC 2.7.8.8
   L-Serine + CDP-1,2-dihexadecanoylglycerol -> phosphatidylserine (dihexadecanoyl, n-C16:0) + CMP + H+  (cytoplasm)
   Genes: B446_29740

43. Phosphatidylserine decarboxylase (n-C16:0), EC 4.1.1.65
   phosphatidylserine (dihexadecanoyl, n-C16:0) + H+ -> phosphatidylethanolamine (dihexadecanoyl, n-C16:0) + CO2  (cytoplasm)
   Genes: B446_29745

44. Phosphatidate phosphatase (n-C16:0), EC 3.1.3.4
   H2O + 1,2-dihexadecanoyl-sn-glycerol 3-phosphate -> Phosphate + 1,2-Diacyl-sn-glycerol (dihexadecanoyl, n-C16:0)  (cytoplasm)

45. Triacylglycerol synthase (n-C16:0)
   1,2-Diacyl-sn-glycerol (dihexadecanoyl, n-C16:0) + Palmitoyl-ACP (n-C16:0ACP) -> Triacylglycerol (trihexadecanoyl, n-C16:0) + acyl carrier protein  (cytoplasm)

46. acylphosphatase (C16:0)
   H2O + Hexadecanoyl-phosphate (n-C16:0) -> 2 H+ + Hexadecanoate (n-C16:0) + Phosphate  (cytoplasm)
   Genes: B446_26220

47. acyl-(acyl carrier protein):phosphate acyltransferase (C16:1)
   cis-hexadec-9-enoyl-[acyl-carrier protein] (n-C16:1) + Phosphate + H+ -> acyl carrier protein + Hexadecanoyl-phosphate (n-C16:1)  (cytoplasm)

48. acyl-phosphate:glycerol-3-phosphate acyltransferase (C16:1)
   Hexadecanoyl-phosphate (n-C16:1) + Glycerol 3-phosphate -> H+ + Phosphate + 1-hexadec-9-enoyl-sn-glycerol 3-phosphate  (cytoplasm)

49. 1-hexadec-7-enoyl-sn-glycerol 3-phosphate O-acyltransferase (n-C16:1), EC 2.3.1.51
   cis-hexadec-9-enoyl-[acyl-carrier protein] (n-C16:1) + 1-hexadec-9-enoyl-sn-glycerol 3-phosphate -> acyl carrier protein + 1,2-dihexadec-9-enoyl-sn-glycerol 3-phosphate  (cytoplasm)
   Genes: B446_31960 or B446_06420 or B446_08060 or B446_11130 or B446_09120

50. CDP-diacylglycerol synthetase (n-C16:1), EC 2.7.7.41
   CTP + 1,2-dihexadec-9-enoyl-sn-glycerol 3-phosphate + H+ -> Diphosphate + CDP-1,2-dihexadec-9-enoylglycerol  (cytoplasm)
   Genes: B446_26405

51. cardiolipin synthase II (n-C16:1)
   Phosphatidylglycerol (dihexadec-9-enoyl, n-C16:1) + CDP-1,2-dihexadec-9-enoylglycerol -> CMP + cardiolipin (tetrahexadec-9-enoyl, n-C16:1) + H+  (cytoplasm)
   Genes: B446_07155

52. Phosphatidylglycerol synthase (n-C16:1), EC 2.7.8.5
   Glycerol 3-phosphate + CDP-1,2-dihexadec-9-enoylglycerol -> Phosphatidylglycerophosphate (dihexadec-9-enoyl, n-C16:1) + H+ + CMP  (cytoplasm)
   Genes: B446_26910

53. Phosphatidylinositol synthase (n-C16:1)
   myo-Inositol + CDP-1,2-dihexadec-9-enoylglycerol -> phosphatidylinositol (dihexadec-9enoyl, n-C16:1) + H+ + CMP  (cytoplasm)
   Genes: B446_07875

54. Phosphatidylserine syntase (n-C16:1), EC 2.7.8.8
   L-Serine + CDP-1,2-dihexadec-9-enoylglycerol -> phosphatidylserine (dihexadec-9-enoyl, n-C16:1) + H+ + CMP  (cytoplasm)
   Genes: B446_29740

55. Phosphatidylserine decarboxylase (n-C16:1), EC 4.1.1.65
   phosphatidylserine (dihexadec-9-enoyl, n-C16:1) + H+ -> phosphatidylethanolamine (dihexadec-9enoyl, n-C16:1) + CO2  (cytoplasm)
   Genes: B446_29745

56. Phosphatidate phosphatase (n-C16:1)
   1,2-dihexadec-9-enoyl-sn-glycerol 3-phosphate + H2O -> 1,2-Diacyl-sn-glycerol (dihexadec-9-enoyl, n-C16:1) + Phosphate  (cytoplasm)

57. Triacylglycerol synthase (n-C16:1)
   1,2-Diacyl-sn-glycerol (dihexadec-9-enoyl, n-C16:1) + cis-hexadec-9-enoyl-[acyl-carrier protein] (n-C16:1) -> acyl carrier protein + Triacylglycerol (trihexadec-9-enoyl, n-C16:1)  (cytoplasm)

58. acylphosphatase (C16:1)
   H2O + Hexadecanoyl-phosphate (n-C16:1) -> Hexadecenoate (n-C16:1) + Phosphate + 2 H+  (cytoplasm)
   Genes: B446_26220

59. acyl-(acyl carrier protein):phosphate acyltransferase (ante-iso-C15:0)
   Ante-isopentadecanoyl-ACP (ante-iso-C15:0ACP) + Phosphate + H+ -> acyl carrier protein + Ante-isopentadecanoyl-phosphate (ante-iso-C15:0)  (cytoplasm)

60. acyl-phosphate:glycerol-3-phosphate acyltransferase (ante-iso-C15:0)
   Ante-isopentadecanoyl-phosphate (ante-iso-C15:0) + Glycerol 3-phosphate -> Phosphate + 1-ante-isopentadecanoyl-sn-glycerol 3-phosphate + H+  (cytoplasm)

61. 1-pentadecanoyl-sn-glycerol 3-phosphate O-acyltransferase (ante-iso-C15:0)
   Ante-isopentadecanoyl-ACP (ante-iso-C15:0ACP) + 1-ante-isopentadecanoyl-sn-glycerol 3-phosphate -> 1,2-diante-isopentadecanoyl-sn-glycerol 3-phosphate + acyl carrier protein  (cytoplasm)
   Genes: B446_31960 or B446_06420 or B446_08060 or B446_11130 or B446_09120

62. CDP-diacylglycerol synthetase (ante-iso-C15:0)
   1,2-diante-isopentadecanoyl-sn-glycerol 3-phosphate + CTP + H+ -> Diphosphate + CDP-1,2-diante-isopentadecanoylglycerol  (cytoplasm)
   Genes: B446_26405

63. cardiolipin synthase II (ante-iso-C15:0)
   CDP-1,2-diante-isopentadecanoylglycerol + Phosphatidylglycerol (diante-isopentadecanoyl, ante-iso-C15:0) -> cardiolipin (ante-isotetrapentadecanoyl, ante-iso-C15:0) + CMP + H+  (cytoplasm)
   Genes: B446_07155

64. Phosphatidylglycerol synthase (ante-iso-C15:0)
   CDP-1,2-diante-isopentadecanoylglycerol + Glycerol 3-phosphate -> Phosphatidylglycerophosphate (diante-isopentadecanoyl, ante-iso-C15:0) + CMP + H+  (cytoplasm)
   Genes: B446_26910

65. Phosphatidylinositol synthase (ante-iso-C15:0)
   myo-Inositol + CDP-1,2-diante-isopentadecanoylglycerol -> phosphatidylinositol (diante-isopentadecanoyl, ante-iso-C15:0) + H+ + CMP  (cytoplasm)
   Genes: B446_07875

66. Phosphatidylserine syntase (ante-iso-C15:0)
   CDP-1,2-diante-isopentadecanoylglycerol + L-Serine -> phosphatidylserine (diante-isopentadecanoyl, ante-iso-C15:0) + CMP + H+  (cytoplasm)
   Genes: B446_29740

67. Phosphatidylserine decarboxylase (ante-iso-C15:0)
   phosphatidylserine (diante-isopentadecanoyl, ante-iso-C15:0) + H+ -> phosphatidylethanolamine (diante-isopentadecanoyl, ante-iso-C15:0) + CO2  (cytoplasm)
   Genes: B446_29745

68. Phosphatidate phosphatase (ante-iso-C15:0)
   1,2-diante-isopentadecanoyl-sn-glycerol 3-phosphate + H2O -> 1,2-Diacyl-sn-glycerol (diante-isopentadecanoyl, ante-iso-C15:0) + Phosphate  (cytoplasm)

69. Triacylglycerol synthase (ante-iso-C15:0)
   Ante-isopentadecanoyl-ACP (ante-iso-C15:0ACP) + 1,2-Diacyl-sn-glycerol (diante-isopentadecanoyl, ante-iso-C15:0) -> acyl carrier protein + Triacylglycerol (triante-isopentadecanoyl, ante-iso-C15:0)  (cytoplasm)

70. acylphosphatase (ante-iso-C15:0)
   H2O + Ante-isopentadecanoyl-phosphate (ante-iso-C15:0) -> 2 H+ + Phosphate + Ante-isopentadecanoate (ante-iso-C15:0)  (cytoplasm)
   Genes: B446_26220

71. acyl-(acyl carrier protein):phosphate acyltransferase (ante-iso-C17:0)
   Phosphate + Ante-isoheptadecanoyl-ACP (ante-iso-C17:0ACP) + H+ -> acyl carrier protein + Ante-isoheptadecanoyl-phosphate (ante-iso-C17:0)  (cytoplasm)

72. acyl-phosphate:glycerol-3-phosphate acyltransferase (ante-iso-C17:0)
   Ante-isoheptadecanoyl-phosphate (ante-iso-C17:0) + Glycerol 3-phosphate -> H+ + 1-ante-isoheptadecanoyl-sn-glycerol 3-phosphate + Phosphate  (cytoplasm)

73. 1-heptadecanoyl-sn-glycerol 3-phosphate O-acyltransferase (ante-iso-C17:0)
   Ante-isoheptadecanoyl-ACP (ante-iso-C17:0ACP) + 1-ante-isoheptadecanoyl-sn-glycerol 3-phosphate -> 1,2-diante-isoheptadecanoyl-sn-glycerol 3-phosphate + acyl carrier protein  (cytoplasm)
   Genes: B446_31960 or B446_06420 or B446_08060 or B446_11130 or B446_09120

74. CDP-diacylglycerol synthetase (ante-iso-C17:0)
   CTP + 1,2-diante-isoheptadecanoyl-sn-glycerol 3-phosphate + H+ -> Diphosphate + CDP-1,2-diante-isoheptadecanoylglycerol  (cytoplasm)
   Genes: B446_26405

75. cardiolipin synthase II (ante-iso-C17:0)
   CDP-1,2-diante-isoheptadecanoylglycerol + Phosphatidylglycerol (diante-isoheptadecanoyl, ante-iso-C17:0) -> cardiolipin (ante-isotetraheptadecanoyl, ante-iso-C17:0) + CMP + H+  (cytoplasm)
   Genes: B446_07155

76. Phosphatidylglycerol synthase (ante-iso-C17:0)
   Glycerol 3-phosphate + CDP-1,2-diante-isoheptadecanoylglycerol -> CMP + H+ + Phosphatidylglycerophosphate (diante-isoheptadecanoyl, ante-iso-C17:0)  (cytoplasm)
   Genes: B446_26910

77. Phosphatidylinositol synthase (ante-iso-C17:0)
   myo-Inositol + CDP-1,2-diante-isoheptadecanoylglycerol -> phosphatidylinositol (diante-isoheptadecanoyl, ante-iso-C17:0) + H+ + CMP  (cytoplasm)
   Genes: B446_07875

78. Phosphatidylserine syntase (ante-iso-C17:0)
   CDP-1,2-diante-isoheptadecanoylglycerol + L-Serine -> phosphatidylserine (diante-isoheptadecanoyl, ante-iso-C17:0) + CMP + H+  (cytoplasm)
   Genes: B446_29740

79. Phosphatidylserine decarboxylase (ante-iso-C17:0)
   phosphatidylserine (diante-isoheptadecanoyl, ante-iso-C17:0) + H+ -> phosphatidylethanolamine (diante-isoheptadecanoyl, ante-iso-C17:0) + CO2  (cytoplasm)
   Genes: B446_29745

80. Phosphatidate phosphatase (ante-iso-C17:0)
   1,2-diante-isoheptadecanoyl-sn-glycerol 3-phosphate + H2O -> 1,2-Diacyl-sn-glycerol (diante-isoheptadecanoyl, ante-iso-C17:0) + Phosphate  (cytoplasm)

81. Triacylglycerol synthase (ante-iso-C17:0)
   1,2-Diacyl-sn-glycerol (diante-isoheptadecanoyl, ante-iso-C17:0) + Ante-isoheptadecanoyl-ACP (ante-iso-C17:0ACP) -> Triacylglycerol (triante-isoheptadecanoyl, ante-iso-C17:0) + acyl carrier protein  (cytoplasm)

82. acylphosphatase (ante-iso-C17:0)
   H2O + Ante-isoheptadecanoyl-phosphate (ante-iso-C17:0) -> 2 H+ + Ante-isoheptadecanoate (ante-iso-C17:0) + Phosphate  (cytoplasm)
   Genes: B446_26220

83. acyl-(acyl carrier protein):phosphate acyltransferase (iso-C14:0)
   Isomyristoyl-ACP (iso-C14:0ACP) + H+ + Phosphate -> Isotetradecanoyl-phosphate (iso-C14:0) + acyl carrier protein  (cytoplasm)

84. acyl-phosphate:glycerol-3-phosphate acyltransferase (iso-C14:0)
   Isotetradecanoyl-phosphate (iso-C14:0) + Glycerol 3-phosphate -> H+ + 1-isotetradecanoyl-sn-glycerol 3-phosphate + Phosphate  (cytoplasm)

85. 1-tetradecanoyl-sn-glycerol 3-phosphate O-acyltransferase (iso-C14:0)
   Isomyristoyl-ACP (iso-C14:0ACP) + 1-isotetradecanoyl-sn-glycerol 3-phosphate -> acyl carrier protein + 1,2-diisotetradecanoyl-sn-glycerol 3-phosphate  (cytoplasm)
   Genes: B446_31960 or B446_06420 or B446_08060 or B446_11130 or B446_09120

86. CDP-diacylglycerol synthetase (iso-C14:0)
   1,2-diisotetradecanoyl-sn-glycerol 3-phosphate + CTP + H+ -> Diphosphate + CDP-1,2-diisotetradecanoylglycerol  (cytoplasm)
   Genes: B446_26405

87. cardiolipin synthase II (iso-C14:0)
   Phosphatidylglycerol (diisotetradecanoyl, iso-C14:0) + CDP-1,2-diisotetradecanoylglycerol -> H+ + CMP + cardiolipin (isotetratetradecanoyl, iso-C14:0)  (cytoplasm)
   Genes: B446_07155

88. Phosphatidylglycerol synthase (iso-C14:0)
   Glycerol 3-phosphate + CDP-1,2-diisotetradecanoylglycerol -> Phosphatidylglycerophosphate (diisotetradecanoyl, iso-C14:0) + CMP + H+  (cytoplasm)
   Genes: B446_26910

89. Phosphatidylinositol synthase (iso-C14:0)
   myo-Inositol + CDP-1,2-diisotetradecanoylglycerol -> phosphatidylinositol (diisotetradecanoyl, iso-C14:0) + H+ + CMP  (cytoplasm)
   Genes: B446_07875

90. Phosphatidylserine syntase (iso-C14:0)
   L-Serine + CDP-1,2-diisotetradecanoylglycerol -> phosphatidylserine (diisotetradecanoyl, iso-C14:0) + H+ + CMP  (cytoplasm)
   Genes: B446_29740

91. Phosphatidylserine decarboxylase (iso-C14:0)
   phosphatidylserine (diisotetradecanoyl, iso-C14:0) + H+ -> CO2 + phosphatidylethanolamine (diisotetradecanoyl, iso-C14:0)  (cytoplasm)
   Genes: B446_29745

92. Phosphatidate phosphatase (iso-C14:0)
   H2O + 1,2-diisotetradecanoyl-sn-glycerol 3-phosphate -> Phosphate + 1,2-Diacyl-sn-glycerol (diisotetradecanoyl, iso-C14:0)  (cytoplasm)

93. Triacylglycerol synthase (iso-C14:0)
   Isomyristoyl-ACP (iso-C14:0ACP) + 1,2-Diacyl-sn-glycerol (diisotetradecanoyl, iso-C14:0) -> acyl carrier protein + Triacylglycerol (triisotetradecanoyl, iso-C14:0)  (cytoplasm)

94. acylphosphatase (iso-C14:0)
   Isotetradecanoyl-phosphate (iso-C14:0) + H2O -> 2 H+ + Phosphate + Isotetradecanoate (iso-C14:0)  (cytoplasm)
   Genes: B446_26220

95. acyl-(acyl carrier protein):phosphate acyltransferase (iso-C15:0)
   Isopentadecanoyl-ACP (iso-C15:0ACP) + Phosphate + H+ -> acyl carrier protein + Isopentadecanoyl-phosphate (iso-C15:0)  (cytoplasm)

96. acyl-phosphate:glycerol-3-phosphate acyltransferase (iso-C15:0)
   Isopentadecanoyl-phosphate (iso-C15:0) + Glycerol 3-phosphate -> Phosphate + 1-isopentadecanoyl-sn-glycerol 3-phosphate + H+  (cytoplasm)

97. 1-pentadecanoyl-sn-glycerol 3-phosphate O-acyltransferase (iso-C15:0)
   Isopentadecanoyl-ACP (iso-C15:0ACP) + 1-isopentadecanoyl-sn-glycerol 3-phosphate -> 1,2-diisopentadecanoyl-sn-glycerol 3-phosphate + acyl carrier protein  (cytoplasm)
   Genes: B446_31960 or B446_06420 or B446_08060 or B446_11130 or B446_09120

98. CDP-diacylglycerol synthetase (iso-C15:0)
   1,2-diisopentadecanoyl-sn-glycerol 3-phosphate + CTP + H+ -> Diphosphate + CDP-1,2-diisopentadecanoylglycerol  (cytoplasm)
   Genes: B446_26405

99. cardiolipin synthase II (iso-C15:0)
   CDP-1,2-diisopentadecanoylglycerol + Phosphatidylglycerol (diisopentadecanoyl, iso-C15:0) -> CMP + H+ + cardiolipin (isotetrapentadecanoyl, iso-C15:0)  (cytoplasm)
   Genes: B446_07155

100. Phosphatidylglycerol synthase (iso-C15:0)
   Glycerol 3-phosphate + CDP-1,2-diisopentadecanoylglycerol -> Phosphatidylglycerophosphate (diisopentadecanoyl, iso-C15:0) + CMP + H+  (cytoplasm)
   Genes: B446_26910

101. Phosphatidylinositol synthase (iso-C15:0)
   CDP-1,2-diisopentadecanoylglycerol + myo-Inositol -> CMP + H+ + phosphatidylinositol (diisopentadecanoyl, iso-C15:0)  (cytoplasm)
   Genes: B446_07875

Subsystem: Glycerophospholipid metabolism